Fatty Acid Degradation in Streptococcus pyogenes STAB902
Subsystem of 1437007.3 (emmamglass/Bacterial_Pathogens_GENRE_Database), a genome-scale metabolic model of Streptococcus pyogenes STAB902. It holds 3 reactions and 7 genes.
The model file names no subsystems; reactions are grouped by the subsystem or pathway that their identifiers have in BiGG, VMH, KEGG or MetaCyc, so a group may be only a fragment of its pathway.
Identifiers like spg:SpyM3_0369 are KEGG genes, often of other species, which seem to stand in for this genome's matching genes.

- 2 Acetyl-CoA <-> CoA + Acetoacetyl-CoA in the cytosol. Acetyl-Coa C-Acyltransferase, Putative / 3-Ketoacyl-Coa Thiolase, Putative (EC 2.3.1.9), encoded by spg:SpyM3_0369 or spg:SpyM3_0108 or spg:SpyM3_1378.
- 1-Alcohol + NAD <-> RCHO + NADH + H+ in the cytosol. primary_alcohol:NAD+ oxidoreductase (EC 1.1.1.1, 1.1.1.71), encoded by spg:SpyM3_0037 or std:SPPN_10495 or spg:SpyM3_0036.
- Crotonyl-CoA + H2O <-> (S)-3-Hydroxybutyryl-CoA in the cytosol. Probable Enoyl-Coa Hydratase/Isomerase (EC 4.2.1.-, 4.2.1.17, 4.2.1.55), encoded by dex:HWD60_13890.